One subsystem of 242231.10 (emmamglass/PATHGENN), a genome-scale metabolic model of Neisseria gonorrhoeae FA 1090: 3 reactions and 1 gene.
The model file names no subsystems; reactions are grouped by the subsystem or pathway that their identifiers have in BiGG, VMH, KEGG or MetaCyc, so a group may be only a fragment of its pathway.
The model names genes by KEGG entries, such as png:PNIG_a1597. These are probably homologs, not this organism's own genes.

- Trinitrotoluene + 2 NADPH + 2 H+ ⇌ 4-Hydroxylamino-2,6-dinitrotoluene + H2O + 2 NADP in the cytosol. rxn07804 (EC 1.-.-.-), encoded by png:PNIG_a1597.
- 2 NADH + 2 H+ + Trinitrotoluene ⇌ H2O + 2 NAD + 4-Hydroxylamino-2,6-dinitrotoluene in the cytosol. rxn07807 (EC 1.-.-.-), encoded by png:PNIG_a1597.
- 2 NADH + 2 H+ + Trinitrotoluene ⇌ 2-Hydroxylamino-4,6-dinitrotoluene + H2O + 2 NAD in the cytosol. rxn07832 (EC 1.-.-.-), encoded by png:PNIG_a1597.

Subsystem: Nitrotoluene degradation